Riboflavin metabolism in Limosilactobacillus fermentum IFO 3956
Subsystem of KBase model GCF_000010145.1, a genome-scale metabolic model of Limosilactobacillus fermentum IFO 3956. It holds 9 reactions and 6 genes.
The model file names no subsystems; reactions are grouped by the subsystem or pathway that their identifiers have in BiGG, VMH, KEGG or MetaCyc, so a group may be only a fragment of its pathway.

reaction | equation | compartment | EC | gene rule | PMID
D-ribulose 5-phosphate formate-lyase (L-3,4-dihydroxybutan-2-one 4-phosphate-forming) | D-Ribulose5-phosphate => Formate + H+ + 3-4-dihydroxy-2-butanone4-phosphate | cytosol | 4.1.99.12 | LAF_RS04545 and LAF_RS10070 | -
5-amino-6-(D-ribitylamino)uracil butanedionetransferase | 4--1-D-Ribitylamino-5-aminouracil + 3-4-dihydroxy-2-butanone4-phosphate <=> 2 H2O + Phosphate + H+ + 6-7-Dimethyl-8--1-D-ribityllumazine | cytosol | 2.5.1.78 | LAF_RS04540 | -
6,7-Dimethyl-8-(1-D-ribityl)lumazine:6,7-dimethyl-8-(1-D-ribityl)lumazine 2,3-butanediyltransferase | H+ + 2 6-7-Dimethyl-8--1-D-ribityllumazine => Riboflavin + 4--1-D-Ribitylamino-5-aminouracil | cytosol | 2.5.1.9 | LAF_RS04550 | -
ATP:riboflavin 5'-phosphotransferase | ATP + Riboflavin <=> ADP + FMN + H+ | cytosol | 2.7.1.26 | LAF_RS04315 | -
ATP:FMN adenylyltransferase | ATP + FMN => PPi + FAD | cytosol | 2.7.7.2 | LAF_RS04315 | -
GTP 7,8-8,9-dihydrolase (diphosphate-forming) | 3 H2O + GTP => PPi + Formate + 3 H+ + 2,5-Diamino-6-(5'-phosphoribosylamino)-4-pyrimidineone | cytosol | 3.5.4.25 | LAF_RS04545 | -
2,5-Diamino-6-hydroxy-4-(5-phosphoribosylamino)-pyrimidine 2-aminohydrolase | H2O + H+ + 2,5-Diamino-6-(5'-phosphoribosylamino)-4-pyrimidineone => NH3 + 5-Amino-6--5-phosphoribosylaminouracil | cytosol | 3.5.4.26 | LAF_RS04555 | -
5-amino-6-(5-phosphoribitylamino)uracil:NADP+ 1'-oxidoreductase | NADP + 5-Amino-6--5-phosphoribitylaminouracil <=> NADPH + H+ + 5-Amino-6--5-phosphoribosylaminouracil | cytosol | 1.1.1.193 | LAF_RS04555 | -
pyrimidine phosphatase | H2O + 5-Amino-6--5-phosphoribitylaminouracil => Phosphate + 4--1-D-Ribitylamino-5-aminouracil | cytosol | 3.1.3.-, 3.1.3.104 | - | -